# Phosphatidylethanolamine Biosynthesis PE(22:0/18:2(9Z,12Z)) (SMP0167025, PW168694)

Organism: Rattus norvegicus
Category: Metabolite Pathway / Metabolic
Propagated by homology from SMP0015643

## Summary
Phosphatidylethanolamines (PE) are a class of phospholipids that incorporate a phosphoric acid headgroup into a diacylglycerol backbone. They are the second most abundant phospholipid in eukaryotic cell membranes, and contrary to phosphatidylcholine, it is concentrated with phosphatidylserine in the cell membrane's inner leaflet. In Homo sapiens, there exist two phosphatidylethanolamine biosynthesis pathways. In the visualization, all enzymes that are dark green in colour are membrane-localized. The first pathway synthesizes phosphatidylethanolamine from ethanolamine via the Kennedy pathway. First, the cytosol-localized enzyme choline/ethanolamine kinase catalyzes the conversion of choline into phosphocholine. Second, choline-phosphate cytidylyltransferase, localized to the endoplasmic reticulum membrane, catalyzes the conversion of phosphocholine to CDP-choline. Last, choline/ethanolaminephosphotransferase catalyzes phosphatidylcholine biosynthesis from CDP-choline. It requires either magnesium or manganese ions as cofactors. Phosphatidylethanolamine is also synthesized from phosphatidylserine at the mitochondrial inner membrane by phosphatidylserine decarboxylase. Phosphatidylserine, itself, is synthesized using a base-exchange reaction with phosphatidylcholine. This reaction is catalyzed by phosphatidylserine synthase which is located in the endoplasmic reticulum membrane.

## Reactions among these elements
1. Ethanolamine + Adenosine triphosphate => O-Phosphoethanolamine + Adenosine diphosphate + Hydrogen Ion; catalyst: Choline/ethanolamine kinase (Chka)
2. CDP-ethanolamine + DG(22:0/18:2(9Z,12Z)/0:0) => Cytidine monophosphate + PE(22:0/18:2(9Z,12Z)); catalyst: Choline/ethanolaminephosphotransferase
3. PC(22:0/18:2(9Z,12Z)) + L-Serine => Choline + PS(22:0/18:2(9Z,12Z)); catalyst: Phosphatidylserine synthase
4. PS(22:0/18:2(9Z,12Z)) => PE(22:0/18:2(9Z,12Z)) + Carbon dioxide; catalyst: Phosphatidylserine decarboxylase

## Proteins
Choline/ethanolamine kinase; Choline-phosphate cytidylyltransferase B; PhosphatidylSerine SYnthase; Choline/EthanolaminePhosphoTransferase

## Genes in the diagram
Etnk2, Pcyt1b, Ptdss1, Pisd, Selenoi

## Metabolites
Adenosine diphosphate; Adenosine triphosphate; Carbon dioxide; CDP-ethanolamine; Choline; Cytidine monophosphate; Cytidine triphosphate; DG(22:0/18:2(9Z,12Z)/0:0); Ethanolamine; Hydrogen Ion; L-Serine; O-Phosphoethanolamine; PC(22:0/18:2(9Z,12Z)); PE(22:0/18:2(9Z,12Z)); Phosphatidylcholine; PS(22:0/18:2(9Z,12Z)); Pyrophosphate

## References
PMID 15057822, PMID 15632090, PMID 22673903